Model Exported from COBRA Toolbox (emilpaulitz/PCM): MetaCyc:assimilatory sulfate reduction II
Organism: Arabidopsis thaliana
3 reactions and 8 genes.

- 2 Glutathione + Adenosine 5-phosphosulfate → Adenosine 5-monophosphate + 2 H+, proton + Sulfite + Glutathione disulfide in the chloroplast. APS reductase (EC 1.8.4.9), encoded by H0E87_009403 or H0E87_009474.
- Adenosine 5-triphosphate + Sulfate + H+, proton → Diphosphate, Pyrophosphate + Adenosine 5-phosphosulfate in the chloroplast. ATP sulfurylase (EC 2.7.7.4), encoded by H0E87_003866 or H0E87_011357 or H0E87_018765.
- 7 H+, proton + Sulfite + 6 Reduced ferredoxin → 3 H2O, water + 6 Oxidized ferredoxin + Hydrosulfide in the chloroplast. SO3 reductase (EC 1.8.7.1), encoded by H0E87_001576 or H0E87_017758 or lcl_JACEGQ020000001.1_prot_KAH8520162.1_2129.